A KEGG organism pathway
Organism: Nocardioides sp. Arc9.136 (Prokaryotes > Bacteria > Actinomycetota > Nocardioides)
The steps and any description are KEGG's general ones. This genome's genes are matched to them by orthology.
Only part of this genome's gene assignments is listed here.

## Reactions
  Cephalosporin C => (7R)-7-(5-Carboxy-5-oxopentanoyl)aminocephalosporinate. Cephalosporin C + H2O + Oxygen <=> (7R)-7-(5-Carboxy-5-oxopentanoyl)aminocephalosporinate + Ammonia + Hydrogen peroxide (R07400, EC 1.4.3.3). Catalysed by D-amino-acid oxidase: OSR43_14895.
  Penicillin => 6-Aminopenicillanate. Penicillin + H2O <=> Carboxylate + 6-Aminopenicillanate (R02170, EC 3.5.1.11). Catalysed by penicillin G amidase: OSR43_03620.

The pathway described above: Penicillin and cephalosporin biosynthesis - Nocardioides sp. Arc9.136
KEGG pathway nocr00311
Class: Metabolism > Biosynthesis of other secondary metabolites

Penicillins (Penams) and cephalosporins (cephems) are beta-lactam antibiotics containing 6-aminopenicillanate (6-APA) and 7-aminocephalosporanate (7-ACA) nuclei, respectively. 6-APA and 7-ACA are key intermediates for a variety of semisynthetic penicillin and cephalosporin derivatives. Penicillins are produced only by fungi, while cephalosporins (including cephamycins) are produced by fungi and bacteria. Both antibiotics are synthesized from L-2-aminoadipate, L-cysteine and L-valine through a common pathway. It starts with the condensation of these three amino acids by the non-ribosomal peptide synthetase to form the tripeptide delta-(L-2-aminoadipyl)-L-cysteinyl-D-valine (ACV). The linear ACV tripeptide is then converted to bicyclic isopenicillin N by isopenicillin N synthase, in which the beta-lactam ring is formed. Isopenicillin N is the branch point of penicillin and cephalosporin pathways.
